AGORA2 Escherichia coli NA114: Propanoate metabolism
Organism: Escherichia coli NA114
17 reactions and 32 genes.

1. 2-Hydroxybutyrate:NAD+ Oxidoreductase, EC 1.1.1.27
   2-Hydroxybutyrate + NAD+ <-> 2-Oxobutanoate + H+ + NADH  (cytosol)
   Genes: ECNA114_RS10590

2. 2-Oxobutanoate formate lyase, EC 2.3.1.54
   2-Oxobutanoate + CoA -> Formate + Propanoyl-CoA  (cytosol)
   Genes: (ECNA114_RS24000 or ECNA114_RS19705 or ECNA114_RS00435 or ECNA114_RS26640) or ECNA114_RS19705

3. 2-Methylcitrate Synthase, EC 2.3.3.5
   H2O + Oxaloacetate + Propanoyl-CoA -> 2-methylcitrate(3-) + CoA + H+  (cytosol)
   Genes: (ECNA114_RS02880 or WP_001285906.1) or ECNA114_RS17125

4. 2-methylcitrate dehydratase, EC 4.2.1.79
   2-methylcitrate(3-) -> (Z)-but-2-ene-1,2,3-tricarboxylate + H2O  (cytosol)
   Genes: ECNA114_RS02875 or WP_001275894.1

5. 2-methylisocitrate dehydratase, EC 4.2.1.99
   (Z)-but-2-ene-1,2,3-tricarboxylate + H2O -> (2S,3R)-3-hydroxybutane-1,2,3-tricarboxylate  (cytosol)

6. methylisocitrate lyase, EC 4.1.3.30
   (2S,3R)-3-hydroxybutane-1,2,3-tricarboxylate <-> Pyruvate + Succinate  (cytosol)
   Genes: ECNA114_RS02885 or WP_000052198.1

7. Malonyl CoA pyruvate carboxytransferase
   Malonyl-CoA + Pyruvate <-> Acetyl-CoA + Oxaloacetate  (cytosol)
   Genes: ECNA114_RS16400

8. S 2 Methyl 3 oxopropanoyl CoA pyruvate carboxyltransferase
   (S)-methylmalonyl-CoA(5-) + Pyruvate <-> Oxaloacetate + Propanoyl-CoA  (cytosol)
   Genes: ECNA114_RS16400

9. Propanoyl-CoA:acetyl-CoA C-acyltransferase
   choloyl-CoA(4-) + Propanoyl-CoA <-> 3alpha,7alpha,12alpha-trihydroxy-24-oxo-5beta-cholestan-26-oyl-CoA(4-) + CoA  (cytosol)
   Genes: WP_001295812.1 or ECNA114_RS02850

10. Phosphate acetyltransferase, EC 2.3.1.8
   phosphate + Propanoyl-CoA -> CoA + Propanoyl phosphate  (cytosol)
   Genes: ECNA114_RS13935 or WP_000584522.1 or WP_000086709.1

11. Propionate kinase, EC 2.7.2.1
   ADP + Propanoyl phosphate <-> ATP + Propionate  (cytosol)
   Genes: (WP_000095707.1 or ECNA114_RS19710 or ECNA114_RS13930) or ECNA114_RS19710 or ECNA114_RS19710

12. Acetate Coenzyme A Ligase (ADP-Forming), EC 6.2.1.13
   ATP + CoA + Propionate -> ADP + phosphate + Propanoyl-CoA  (cytosol)
   Genes: (WP_000010274.1 or ECNA114_RS02870) and (ECNA114_RS17560 or WP_000078193.1)

13. Acetyl Coenzyme A Synthase (Propionate), EC 6.2.1.17
   ATP + CoA + Propionate -> AMP + Propanoyl-CoA + Diphosphate  (cytosol)
   Genes: ECNA114_RS02870 or WP_000010274.1

14. 3-Hydroxypropionate Dehydrogenase, EC 1.1.1.59
   3-hydroxypropionate + NAD+ <-> H+ + 3-oxopropanoate + NADH  (cytosol)
   Genes: ECNA114_RS03865

15. 3-Oxopropanoate:NADP+ oxidoreductase (decarboxylating, CoA-acetylating)
   CoA + 3-oxopropanoate + NADP+ <-> H+ + Malonyl-CoA + NADPH  (cytosol)
   Genes: WP_001289165.1 or WP_000799949.1 or ECNA114_RS14750

16. Acetoacetyl Coenzyme A:Acetate Coa-Transferase, EC 6.2.1.16
   Acetoacetate + ATP + CoA -> Acetoacetyl-CoA + AMP + Diphosphate  (cytosol)
   Genes: (WP_001295492.1 or ECNA114_RS05085) and unknown gene

17. Methylmalonyl-CoA mutase, EC 5.4.99.2
   Succinyl-CoA <-> (R)-methylmalonyl-CoA(5-)  (cytosol)
   Genes: ECNA114_RS18325